SRR22360818_bin.14 (ParkinsonLab/Chicken_microbiome): adenosine deoxyribonucleotides de novo biosynthesis
Organism: an organism or community that the file does not name
12 reactions and 2 genes.
The model file names no subsystems; reactions are grouped by the subsystem or pathway that their identifiers have in BiGG, VMH, KEGG or MetaCyc, so a group may be only a fragment of its pathway.

reaction | equation | compartment | EC | gene rule | PMID
ATP:2'-deoxy-5-hydroxymethylcytidine-5'-diphosphate phosphotransferase | ATP + 2'-Deoxy-5-hydroxymethylcytidine-5'-diphosphate ⇌ ADP + 2'-Deoxy-5-hydroxymethylcytidine-5'-triphosphate | cytosol | 2.7.4.6 | k141_2671_705_82 or k141_6981_425_1048 | -
ATP:UDP phosphotransferase | ATP + UDP ⇌ ADP + UTP | cytosol | 2.7.4.6 | k141_2671_705_82 or k141_6981_425_1048 | -
ATP:GDP phosphotransferase | ATP + GDP ⇌ ADP + GTP | cytosol | 2.7.4.6 | k141_2671_705_82 or k141_6981_425_1048 | -
ATP:nucleoside-diphosphate phosphotransferase | ATP + NDP ⇌ ADP + NTP | cytosol | 2.7.4.6 | k141_2671_705_82 or k141_6981_425_1048 | -
ATP:CDP phosphotransferase | ATP + CDP ⇌ ADP + CTP | cytosol | 2.7.4.6 | k141_2671_705_82 or k141_6981_425_1048 | -
ATP:IDP phosphotransferase | ATP + IDP ⇌ ADP + ITP | cytosol | 2.7.4.6 | k141_2671_705_82 or k141_6981_425_1048 | -
ATP:dADP phosphotransferase | ATP + dADP ⇌ ADP + dATP | cytosol | 2.7.4.6 | k141_2671_705_82 or k141_6981_425_1048 | -
ATP:dGDP phosphotransferase | ATP + dGDP ⇌ ADP + dGTP | cytosol | 2.7.4.6 | k141_2671_705_82 or k141_6981_425_1048 | -
ATP:dTDP phosphotransferase | ATP + dTDP ⇌ ADP + TTP | cytosol | 2.7.4.6 | k141_2671_705_82 or k141_6981_425_1048 | -
ATP:dCDP phosphotransferase | ATP + dCDP ⇌ ADP + dCTP | cytosol | 2.7.4.6 | k141_2671_705_82 or k141_6981_425_1048 | -
ATP:dUDP phosphotransferase | ATP + dUDP ⇌ ADP + dUTP | cytosol | 2.7.4.6 | k141_2671_705_82 or k141_6981_425_1048 | -
ATP:dIDP phosphotransferase | ATP + dIDP ⇌ ADP + dITP | cytosol | 2.7.4.6 | k141_2671_705_82 or k141_6981_425_1048 | -